One subsystem of 1352356.3 (emmamglass/Bacterial_Pathogens_GENRE_Database), a genome-scale metabolic model of Helicobacter pylori SouthAfrica20: 4 reactions and 5 genes.
The model file names no subsystems; reactions are grouped by the subsystem or pathway that their identifiers have in BiGG, VMH, KEGG or MetaCyc, so a group may be only a fragment of its pathway.
The model names genes by KEGG entries, such as vei:Veis_0353. These are probably homologs, not this organism's own genes.

1. Acylamide aminohydrolase, EC 3.5.1.4
   Benzamide + H2O → Benzoate + NH3  (cytosol)
   Genes: vei:Veis_0353 or hpys:HPSA20_0327

2. 4-Hydroxybenzoate Carboxy-Lyase (Phenol-Forming), EC 4.1.1.61
   4-Hydroxybenzoate + H+ → Phenol + CO2  (cytosol)
   Genes: hpys:HPSA20_1540

3. vanillin:NAD oxidoreductase, EC 1.2.1.67
   Vanillin + H2O + NAD ⇌ Vanillate + NADH + 2 H+  (cytosol)
   Genes: phr:C6569_00880

4. Benzoyl phosphate phosphohydrolase, EC 3.6.1.7
   Benzoyl phosphate + H2O → Phosphate + H+ + Benzoate  (cytosol)
   Genes: jpo:G7058_10880

Genes: vei:Veis_0353, hpys:HPSA20_0327, hpys:HPSA20_1540, phr:C6569_00880, jpo:G7058_10880

Subsystem: Aminobenzoate degradation